A KEGG organism pathway
Organism: Campylobacter lari RM16712 (Prokaryotes > Bacteria > Campylobacterota > Campylobacter)
Projected from a reference pathway through KEGG orthologs, so not all of it need apply to this organism.

## Reaction sequence 1
1. Glycerone phosphate <=> D-Glyceraldehyde 3-phosphate. D-Glyceraldehyde 3-phosphate <=> Glycerone phosphate (R01015, EC 5.3.1.1). Catalysed by triosephosphate isomerase (TIM): tpiA (UPTC16712_0417).
2. D-Glyceraldehyde 3-phosphate <=> 3-Phospho-D-glyceroyl phosphate. D-Glyceraldehyde 3-phosphate + Orthophosphate + NAD+ <=> 3-Phospho-D-glyceroyl phosphate + NADH + H+ (R01061, EC 1.2.1.12). Catalysed by glyceraldehyde 3-phosphate dehydrogenase (phosphorylating): gapA (UPTC16712_0419).
3. 3-Phospho-D-glyceroyl phosphate <=> 3-Phospho-D-glycerate. ATP + 3-Phospho-D-glycerate <=> ADP + 3-Phospho-D-glyceroyl phosphate (R01512, EC 2.7.2.3). Catalysed by phosphoglycerate kinase: pgk (UPTC16712_0418).
4. 3-Phospho-D-glycerate <=> 2-Phospho-D-glycerate. 2-Phospho-D-glycerate <=> 3-Phospho-D-glycerate (R01518, EC 5.4.2.12). Catalysed by 2,3-bisphosphoglycerate-independent phosphoglycerate mutase: pgm (UPTC16712_0277).
5. 2-Phospho-D-glycerate <=> Phosphoenolpyruvate. 2-Phospho-D-glycerate <=> Phosphoenolpyruvate + H2O (R00658, EC 4.2.1.11). Catalysed by enolase 1/2/3: eno (UPTC16712_0158).
6. Phosphoenolpyruvate => Pyruvate. ATP + Pyruvate <=> ADP + Phosphoenolpyruvate (R00200, EC 2.7.1.40). Catalysed by pyruvate kinase: pykF (UPTC16712_0485).

## Reaction sequence 2
1. D-Fructose 6-phosphate + D-Glyceraldehyde 3-phosphate <=> D-Erythrose 4-phosphate + D-Xylulose 5-phosphate (R01067, EC 2.2.1.1). Catalysed by transketolase: tkt (UPTC16712_0124).
2. D-Erythrose 4-phosphate + D-Fructose 6-phosphate <=> Sedoheptulose 7-phosphate + D-Glyceraldehyde 3-phosphate. Sedoheptulose 7-phosphate + D-Glyceraldehyde 3-phosphate <=> D-Erythrose 4-phosphate + D-Fructose 6-phosphate (R08575, EC 2.2.1.2). Catalysed by transaldolase: tal (UPTC16712_1358).
3. Sedoheptulose 7-phosphate + D-Glyceraldehyde 3-phosphate <=> D-Ribose 5-phosphate + D-Xylulose 5-phosphate (R01641, EC 2.2.1.1). Catalysed by transketolase: tkt.
4. D-Xylulose 5-phosphate <=> D-Ribulose 5-phosphate. D-Ribulose 5-phosphate <=> D-Xylulose 5-phosphate (R01529, EC 5.1.3.1). Catalysed by ribulose-phosphate 3-epimerase: rpe (UPTC16712_1027).
5. D-Ribulose 5-phosphate <=> D-Ribose 5-phosphate. D-Ribose 5-phosphate <=> D-Ribulose 5-phosphate (R01056, EC 5.3.1.6). Catalysed by ribose 5-phosphate isomerase B: rpiB (UPTC16712_0695).

## Reaction sequence 3
1. 3-Phospho-D-glycerate => 3-Phosphonooxypyruvate. 3-Phospho-D-glycerate + NAD+ <=> 3-Phosphonooxypyruvate + NADH + H+ (R01513, EC 1.1.1.95). Catalysed by D-3-phosphoglycerate dehydrogenase / 2-oxoglutarate reductase: serA (UPTC16712_1199).
2. 3-Phosphonooxypyruvate => O-Phospho-L-serine. O-Phospho-L-serine + 2-Oxoglutarate <=> 3-Phosphonooxypyruvate + L-Glutamate (R04173, EC 2.6.1.52). Catalysed by phosphoserine aminotransferase: serC (UPTC16712_1342).
3. O-Phospho-L-serine => L-Serine. O-Phospho-L-serine + H2O <=> L-Serine + Orthophosphate (R00582, EC 3.1.3.3). Catalysed by phosphoserine phosphatase: serB (UPTC16712_1359).

## Reaction sequence 4
1. L-Serine => O-Acetyl-L-serine. L-Serine + Acetyl-CoA <=> O-Acetyl-L-serine + CoA (R00586, EC 2.3.1.30). Catalysed by serine O-acetyltransferase: cysE (UPTC16712_0765).
2. O-Acetyl-L-serine + Hydrogen sulfide => L-Cysteine. O-Acetyl-L-serine + Hydrogen sulfide <=> L-Cysteine + Acetate (R00897, EC 2.5.1.47). Catalysed by cysteine synthase: cysK (UPTC16712_1235).

## Reaction sequence 5
1. Acetyl-CoA <=> Acetyl phosphate. Acetyl-CoA + Orthophosphate <=> CoA + Acetyl phosphate (R00230, EC 2.3.1.8). Catalysed by phosphate acetyltransferase: pta (UPTC16712_0647).
2. Acetyl phosphate <=> Acetate. ATP + Acetate <=> ADP + Acetyl phosphate (R00315, EC 2.7.2.1). Catalysed by acetate kinase: ackA (UPTC16712_0648).

## Reaction sequence 6 (genes listed for only part of it)
1. CO2 + D-Ribulose 1,5-bisphosphate => 3-Phospho-D-glycerate. Reaction R00024. No gene is listed for this step.
2. 3-Phospho-D-glycerate <=> 3-Phospho-D-glyceroyl phosphate. Reaction R01512 (pgk), as in step 3 of reaction sequence 1.
3. 3-Phospho-D-glyceroyl phosphate <=> D-Glyceraldehyde 3-phosphate. Reaction R01061 (gapA), as in step 2 of reaction sequence 1.
4. D-Glyceraldehyde 3-phosphate <=> Glycerone phosphate. Reaction R01015 (tpiA), as in step 1 of reaction sequence 1.
5. D-Glyceraldehyde 3-phosphate + Glycerone phosphate <=> D-Fructose 1,6-bisphosphate. D-Fructose 1,6-bisphosphate <=> Glycerone phosphate + D-Glyceraldehyde 3-phosphate (R01068, EC 4.1.2.13). Catalysed by fructose-bisphosphate aldolase, class II: fbaA (UPTC16712_0909).
6. D-Fructose 1,6-bisphosphate => D-Fructose 6-phosphate. D-Fructose 1,6-bisphosphate + H2O <=> D-Fructose 6-phosphate + Orthophosphate (R00762, EC 3.1.3.11). Catalysed by fructose-1,6-bisphosphatase I: fbp (UPTC16712_0737).
7. D-Fructose 6-phosphate + D-Glyceraldehyde 3-phosphate <=> D-Erythrose 4-phosphate + D-Xylulose 5-phosphate. Reaction R01067 (tkt), as in step 1 of reaction sequence 2.
8. D-Erythrose 4-phosphate + Glycerone phosphate => Sedoheptulose 1,7-bisphosphate. Sedoheptulose 1,7-bisphosphate <=> Glycerone phosphate + D-Erythrose 4-phosphate (R01829, EC 4.1.2.13). Catalysed by fructose-bisphosphate aldolase, class II: fbaA.
9. From the product of step 7: D-Erythrose 4-phosphate + D-Fructose 6-phosphate <=> Sedoheptulose 7-phosphate + D-Glyceraldehyde 3-phosphate. Reaction R08575 (tal), as in step 2 of reaction sequence 2.
10. From the product of step 8: Sedoheptulose 1,7-bisphosphate => Sedoheptulose 7-phosphate. Reaction R01845. No gene is listed for this step.
11. Sedoheptulose 7-phosphate + D-Glyceraldehyde 3-phosphate <=> D-Ribose 5-phosphate + D-Xylulose 5-phosphate. Reaction R01641 (tkt), as in step 3 of reaction sequence 2.
12. D-Ribose 5-phosphate <=> D-Ribulose 5-phosphate. Reaction R01056 (rpiB), as in step 5 of reaction sequence 2.
13. From the product of step 11: D-Xylulose 5-phosphate <=> D-Ribulose 5-phosphate. Reaction R01529 (rpe), as in step 4 of reaction sequence 2.
14. D-Ribulose 5-phosphate => D-Ribulose 1,5-bisphosphate. Reaction R01523. No gene is listed for this step.

## Reaction sequence 7 (genes listed for only part of it)
1. 2-Oxoglutarate + Enzyme N6-(lipoyl)lysine => [Dihydrolipoyllysine-residue succinyltransferase] S-succinyldihydrolipoyllysine. Reaction R00621 then R03316 or R01700. No gene is listed for this step.
2. [Dihydrolipoyllysine-residue succinyltransferase] S-succinyldihydrolipoyllysine => Succinyl-CoA + Enzyme N6-(dihydrolipoyl)lysine. Reaction R02570. No gene is listed for this step.
3. Enzyme N6-(dihydrolipoyl)lysine => Enzyme N6-(lipoyl)lysine. Reaction R07618. No gene is listed for this step.
- Alternative to steps 1-2: 2-Oxoglutarate <=> Succinyl-CoA. 2 Reduced ferredoxin + Succinyl-CoA + CO2 + 2 H+ <=> 2 Oxidized ferredoxin + 2-Oxoglutarate + CoA (R01197, EC 1.2.7.11, 1.2.7.3). Catalysed by 2-oxoglutarate/2-oxoacid ferredoxin oxidoreductase subunit alpha: oorA (UPTC16712_0834); 2-oxoglutarate/2-oxoacid ferredoxin oxidoreductase subunit beta: oorB (UPTC16712_0833); 2-oxoglutarate ferredoxin oxidoreductase subunit delta: oorD (UPTC16712_0835); 2-oxoglutarate ferredoxin oxidoreductase subunit gamma: oorC (UPTC16712_0832).
4. Succinyl-CoA <=> Succinate. Reaction R00405 or R00432 or R00727 or R10343. No gene is listed for this step.
5. Succinate <=> Fumarate. Reaction R02164. No gene is listed for this step.
6. Fumarate <=> (S)-Malate. (S)-Malate <=> Fumarate + H2O (R01082, EC 4.2.1.2). Catalysed by fumarate hydratase, class II: fumC (UPTC16712_0426).
7. (S)-Malate => Oxaloacetate. (S)-Malate + NAD+ <=> Oxaloacetate + NADH + H+ (R00342, EC 1.1.1.37). Catalysed by malate dehydrogenase: mdh (UPTC16712_0836). Alternatively: (S)-Malate + Quinone <=> Oxaloacetate + Hydroquinone (R00361, EC 1.1.5.4). Catalysed by malate dehydrogenase (quinone): mqo (UPTC16712_0486).

## Further reactions
- Acetyl-CoA => Malonyl-CoA. ATP + Acetyl-CoA + HCO3- <=> ADP + Orthophosphate + Malonyl-CoA (R00742, EC 6.4.1.2). Catalysed by acetyl-CoA carboxylase, biotin carboxylase subunit: accC (UPTC16712_1297); acetyl-CoA carboxylase carboxyl transferase subunit alpha: accA (UPTC16712_0297); acetyl-CoA carboxylase carboxyl transferase subunit beta: accD (UPTC16712_0218); acetyl-CoA carboxylase biotin carboxyl carrier protein: accB (UPTC16712_1298).
- Acetyl-CoA <=> Pyruvate. 2 Reduced ferredoxin + Acetyl-CoA + CO2 + 2 H+ <=> 2 Oxidized ferredoxin + Pyruvate + CoA (R01196, EC 1.2.7.1, 1.2.7.11). Catalysed by 2-oxoglutarate/2-oxoacid ferredoxin oxidoreductase subunit alpha: oorA; 2-oxoglutarate/2-oxoacid ferredoxin oxidoreductase subunit beta: oorB; pyruvate-ferredoxin/flavodoxin oxidoreductase: por (UPTC16712_0385).
- Acetyl-CoA <=> Pyruvate. Pyruvate + CoA + Oxidized flavodoxin <=> Acetyl-CoA + CO2 + Reduced flavodoxin (R10866, EC 1.2.8.1). Catalysed by pyruvate-ferredoxin/flavodoxin oxidoreductase: por.
- Pyruvate => Oxaloacetate. ATP + Pyruvate + HCO3- <=> ADP + Orthophosphate + Oxaloacetate (R00344, EC 6.4.1.1). Catalysed by pyruvate carboxylase subunit A: pycA (UPTC16712_0593); pyruvate carboxylase subunit B: pycB (UPTC16712_1208).
- alpha-D-Glucose 6-phosphate <=> D-Fructose 6-phosphate (R13199, EC 5.3.1.9). Catalysed by glucose-6-phosphate isomerase: pgi (UPTC16712_0261).
- Hydrogen peroxide => Oxygen. 2 Hydrogen peroxide <=> Oxygen + 2 H2O (R00009, EC 1.11.1.6). Catalysed by catalase: katA (UPTC16712_0282), UPTC16712_1387.
- Glycine => L-Serine. 5,10-Methylenetetrahydrofolate + Glycine + H2O <=> Tetrahydrofolate + L-Serine (R00945, EC 2.1.2.1). Catalysed by glycine hydroxymethyltransferase: glyA (UPTC16712_0495).
- 10-Formyltetrahydrofolate => 5,10-Methenyltetrahydrofolate. 5,10-Methenyltetrahydrofolate + H2O <=> 10-Formyltetrahydrofolate + H+ (R01655, EC 3.5.4.9). Catalysed by methylenetetrahydrofolate dehydrogenase (NADP+) / methenyltetrahydrofolate cyclohydrolase: folD (UPTC16712_0587).
- 5,10-Methenyltetrahydrofolate => 5,10-Methylenetetrahydrofolate. 5,10-Methylenetetrahydrofolate + NADP+ <=> 5,10-Methenyltetrahydrofolate + NADPH (R01220, EC 1.5.1.5). Catalysed by methylenetetrahydrofolate dehydrogenase (NADP+) / methenyltetrahydrofolate cyclohydrolase: folD.
- Oxaloacetate => Phosphoenolpyruvate. ATP + Oxaloacetate <=> ADP + Phosphoenolpyruvate + CO2 (R00341, EC 4.1.1.49). Catalysed by phosphoenolpyruvate carboxykinase (ATP): pckA (UPTC16712_1207).
- (S)-Malate <=> Pyruvate + CO2. (S)-Malate + NADP+ <=> Pyruvate + CO2 + NADPH + H+ (R00216, EC 1.1.1.40). Catalysed by malate dehydrogenase (oxaloacetate-decarboxylating)(NADP+): mez (UPTC16712_1294).
- D-Ribose 5-phosphate <=> 5-Phospho-alpha-D-ribose 1-diphosphate. ATP + D-Ribose 5-phosphate <=> AMP + 5-Phospho-alpha-D-ribose 1-diphosphate (R01049, EC 2.7.6.1). Catalysed by ribose-phosphate pyrophosphokinase: prs (UPTC16712_1271).
- alpha-D-Glucose 6-phosphate <=> beta-D-Fructose 6-phosphate (R02740, EC 5.3.1.9). Catalysed by glucose-6-phosphate isomerase: pgi.
- L-Serine => Ammonia + Pyruvate. L-Serine <=> Pyruvate + Ammonia (R00220, EC 4.3.1.17, 4.3.1.19). Catalysed by L-serine dehydratase: sdaA (UPTC16712_0097); threonine dehydratase: ilvA (UPTC16712_0964).
- Formate => CO2. Formate + NAD+ <=> H+ + CO2 + NADH (R00519, EC 1.17.1.9). Catalysed by formate dehydrogenase major subunit: fdhF (UPTC16712_0355); formate dehydrogenase iron-sulfur subunit: fdhG (UPTC16712_0356); formate dehydrogenase subunit gamma: fdhC (UPTC16712_0352).

Name of this pathway: Carbon metabolism - Campylobacter lari RM16712
KEGG pathway clm01200
Class: Pathway map

Carbon metabolism is the most basic aspect of life. This map presents an overall view of central carbon metabolism, where the number of carbons is shown for each compound denoted by a circle, excluding a cofactor (CoA, CoM, THF, or THMPT) that is replaced by an asterisk. The map contains carbon utilization pathways of glycolysis (map00010), pentose phosphate pathway (map00030), and citrate cycle (map00020), and six known carbon fixation pathways (map00710 and map00720) as well as some pathways of methane metabolism (map00680). The six carbon fixation pathways are: (1) reductive pentose phosphate cycle (Calvin cycle) in plants and cyanobacteria that perform oxygenic photosynthesis, (2) reductive citrate cycle in photosynthetic green sulfur bacteria and some chemolithoautotrophs, (3) 3-hydroxypropionate bi-cycle in photosynthetic green nonsulfur bacteria, two variants of 4-hydroxybutyrate pathways in Crenarchaeota called (4) hydroxypropionate-hydroxybutyrate cycle and (5) dicarboxylate-hydroxybutyrate cycle, and (6) reductive acetyl-CoA pathway in methanogenic bacteria.

## Modules complete in this genome
- Serine biosynthesis, glycerate-3P => serine (M00020)
- Cysteine biosynthesis, serine => cysteine (M00021)
- Glycolysis, core module involving three-carbon compounds (M00002)
- PRPP biosynthesis, ribose-5P => PRPP (M00005)
- Pentose phosphate pathway, non-oxidative phase, fructose-6P => ribose-5P (M00007)
- Phosphate acetyltransferase-acetate kinase pathway, acetyl-CoA => acetate (M00579)
- Pyruvate oxidation, pyruvate => acetyl-CoA (M00307)
